One subsystem of Genome-scale model of Yarrowia lipolytica W29 (yhong075-sketch/iyali26_gem), a genome-scale metabolic model of Yarrowia lipolytica: 16 reactions and 6 genes.

reaction | equation | compartment | EC | gene rule | PMID
fatty acyl ACP hydrolase | H2O + Octanoyl -> H+_p+1 + octanoate + ACP | cytoplasm | 1.1.1.100, 1.3.1.9, 2.3.1.38, 2.3.1.39, 2.3.1.41, 2.3.1.86, 3.1.2.14, 4.2.1.59 | COBRAProtein878 and YALI1_B25427g | -
fatty acyl ACP hydrolase | H2O + Myristoyl <-> H+_p+1 + myristate + ACP | cytoplasm | 1.1.1.100, 1.3.1.9, 2.3.1.38, 2.3.1.39, 2.3.1.41, 2.3.1.86, 3.1.2.14, 4.2.1.59 | COBRAProtein878 and YALI1_B25427g | -
fatty acyl ACP hydrolase | H2O + cis tetradec 7 enoyl acyl carrier protein n <-> H+_p+1 + ACP + myristoleate | cytoplasm | 1.1.1.100, 1.3.1.9, 2.3.1.38, 2.3.1.39, 2.3.1.41, 2.3.1.86, 3.1.2.14, 4.2.1.59 | COBRAProtein878 and YALI1_B25427g | -
fatty acyl ACP hydrolase | H2O + Palmitoyl <-> H+_p+1 + palmitate + ACP | cytoplasm | 1.1.1.100, 1.3.1.9, 2.3.1.38, 2.3.1.39, 2.3.1.41, 2.3.1.86, 3.1.2.14, 4.2.1.59 | COBRAProtein878 and YALI1_B25427g | -
fatty acyl ACP hydrolase | H2O + cis hexadec 9 enoyl acyl carrier protein n <-> H+_p+1 + palmitoleate + ACP | cytoplasm | 1.1.1.100, 1.3.1.9, 2.3.1.38, 2.3.1.39, 2.3.1.41, 2.3.1.86, 3.1.2.14, 4.2.1.59 | COBRAProtein878 and YALI1_B25427g | -
fatty acyl ACP hydrolase | H2O + Octadecanoyl <-> H+_p+1 + stearate + ACP | cytoplasm | 1.1.1.100, 1.3.1.9, 2.3.1.38, 2.3.1.39, 2.3.1.41, 2.3.1.86, 3.1.2.14, 4.2.1.59 | COBRAProtein878 and YALI1_B25427g | -
fatty acyl ACP hydrolase | H2O + cis octadec 11 enoyl acyl carrier protein <-> H+_p+1 + oleate + ACP | cytoplasm | 1.1.1.100, 1.3.1.9, 2.3.1.38, 2.3.1.39, 2.3.1.41, 2.3.1.86, 3.1.2.14, 4.2.1.59 | COBRAProtein878 and YALI1_B25427g | -
fatty acyl ACP hydrolase | H2O + Octadecynoyl <-> H+_p+1 + ACP + octadecadienoate | cytoplasm | 1.1.1.100, 1.3.1.9, 2.3.1.38, 2.3.1.39, 2.3.1.41, 2.3.1.86, 3.1.2.14, 4.2.1.59 | COBRAProtein878 and YALI1_B25427g | -
fatty acyl ACP synthase n C100ACP mitochondrial | 3 H+_p+1 + 2 NADPH + carboxyacetyl-ACP + octanoyl-ACP -> H2O + CO2 + 2 NADP(+)_C21H28N7O17P3 + ACP1 + Decanoyl | mitochondria | - | YALI1_D18037g and YALI1_D32594g and YALI1_F38317g and YALI1_C27933g | -
fatty acyl ACP synthase n C120ACP mitochondrial | 3 H+_p+1 + 2 NADPH + carboxyacetyl-ACP + Decanoyl -> H2O + CO2 + 2 NADP(+)_C21H28N7O17P3 + ACP1 + Dodecanoyl | mitochondria | - | YALI1_D18037g and YALI1_D32594g and YALI1_F38317g and YALI1_C27933g | -
fatty acyl ACP synthase n C140ACP mitochondrial | 3 H+_p+1 + 2 NADPH + carboxyacetyl-ACP + Dodecanoyl -> H2O + CO2 + 2 NADP(+)_C21H28N7O17P3 + ACP1 + Myristoyl | mitochondria | - | YALI1_D18037g and YALI1_D32594g and YALI1_F38317g and YALI1_C27933g | -
fatty acyl ACP synthase n C160ACP mitochondrial | 3 H+_p+1 + 2 NADPH + carboxyacetyl-ACP + Myristoyl -> H2O + CO2 + 2 NADP(+)_C21H28N7O17P3 + ACP1 + Palmitoyl | mitochondria | - | YALI1_D18037g and YALI1_D32594g and YALI1_F38317g and YALI1_C27933g | -
fatty acyl ACP synthase n C161ACP mitochondrial | 4 H+_p+1 + oxygen + 3 NADPH + carboxyacetyl-ACP + Myristoyl -> 3 H2O + CO2 + 3 NADP(+)_C21H28N7O17P3 + ACP1 + cis hexadec 9 enoyl acyl carrier protein n | mitochondria | - | YALI1_D18037g and YALI1_D32594g and YALI1_F38317g and YALI1_C27933g | -
fatty acyl ACP synthase n C141ACP mitochondrial | 4 H+_p+1 + oxygen + 3 NADPH + carboxyacetyl-ACP + Dodecanoyl -> 3 H2O + CO2 + 3 NADP(+)_C21H28N7O17P3 + ACP1 + cis tetradec 7 enoyl acyl carrier protein n | mitochondria | - | YALI1_D18037g and YALI1_D32594g and YALI1_F38317g and YALI1_C27933g | -
fatty acyl ACP hydrolase | H2O + Decanoyl -> H+_p+1 + decanoate + ACP | cytoplasm | 1.1.1.100, 1.3.1.9, 2.3.1.38, 2.3.1.39, 2.3.1.41, 2.3.1.86, 3.1.2.14, 4.2.1.59 | COBRAProtein878 and YALI1_B25427g | -
fatty acyl ACP hydrolase | H2O + Dodecanoyl -> H+_p+1 + laurate + ACP | cytoplasm | 1.1.1.100, 1.3.1.9, 2.3.1.38, 2.3.1.39, 2.3.1.41, 2.3.1.86, 3.1.2.14, 4.2.1.59 | COBRAProtein878 and YALI1_B25427g | -

Genes: COBRAProtein878, YALI1_B25427g, YALI1_D18037g, YALI1_D32594g, YALI1_F38317g, YALI1_C27933g

Subsystem: Fatty Acid Biosynthesis